A KEGG organism pathway
Organism: Thalassolituus oleivorans R6-15 (Prokaryotes > Bacteria > other Gammaproteobacteria > Thalassolituus)
The steps and any description are KEGG's general ones. This genome's genes are matched to them by orthology.

Reaction sequence 1:
1) Pimeloyl-[acyl-carrier protein] => 8-Amino-7-oxononanoate. Pimeloyl-[acyl-carrier protein] + L-Alanine <=> 8-Amino-7-oxononanoate + Acyl-carrier protein + CO2 (R10124, EC 2.3.1.47). Catalysed by 8-amino-7-oxononanoate synthase: R615_13490.
2) New starting compound: Pimeloyl-CoA => 8-Amino-7-oxononanoate. Pimeloyl-CoA + L-Alanine <=> 8-Amino-7-oxononanoate + CoA + CO2 (R03210, EC 2.3.1.47). Catalysed by 8-amino-7-oxononanoate synthase: R615_13490.
3) 8-Amino-7-oxononanoate => 7,8-Diaminononanoate. S-Adenosyl-L-methionine + 8-Amino-7-oxononanoate <=> S-Adenosyl-4-methylthio-2-oxobutanoate + 7,8-Diaminononanoate (R03231, EC 2.6.1.62). Catalysed by adenosylmethionine---8-amino-7-oxononanoate aminotransferase: R615_13485.
4) 7,8-Diaminononanoate => Dethiobiotin. ATP + 7,8-Diaminononanoate + CO2 <=> ADP + Orthophosphate + Dethiobiotin (R03182, EC 6.3.3.3). Catalysed by dethiobiotin synthetase: R615_13500.
5) Dethiobiotin => Biotin. Dethiobiotin + Sulfur donor + 2 S-Adenosyl-L-methionine + 2 e- + 2 H+ <=> Biotin + 2 L-Methionine + 2 5'-Deoxyadenosine (R01078, EC 2.8.1.6). Catalysed by biotin synthase: R615_14210.

Reaction sequence 2 (genes listed for only part of it):
1) Malonyl-[acyl-carrier protein] => Malonyl-[acp] methyl ester. S-Adenosyl-L-methionine + Malonyl-[acyl-carrier protein] <=> S-Adenosyl-L-homocysteine + Malonyl-[acp] methyl ester (R09543, EC 2.1.1.197). Catalysed by malonyl-CoA O-methyltransferase: R615_13495.
2) Malonyl-[acp] methyl ester => 3-Ketoglutaryl-[acp] methyl ester. Malonyl-[acp] methyl ester + Malonyl-[acyl-carrier protein] <=> 3-Ketoglutaryl-[acp] methyl ester + CO2 + Acyl-carrier protein (R10115, EC 2.3.1.41). Catalysed by 3-oxoacyl-[acyl-carrier-protein] synthase I: R615_10085.
3) 3-Ketoglutaryl-[acp] methyl ester => 3-Hydroxyglutaryl-[acp] methyl ester. 3-Ketoglutaryl-[acp] methyl ester + NADPH + H+ <=> 3-Hydroxyglutaryl-[acp] methyl ester + NADP+ (R10116, EC 1.1.1.100). Catalysed by 3-oxoacyl-[acyl-carrier protein] reductase: fabG (R615_13850), fabG (R615_11270), fabG (R615_09305).
4) 3-Hydroxyglutaryl-[acp] methyl ester => Enoylglutaryl-[acp] methyl ester. 3-Hydroxyglutaryl-[acp] methyl ester <=> Enoylglutaryl-[acp] methyl ester + H2O (R10117, EC 4.2.1.59). Catalysed by 3-hydroxyacyl-[acyl-carrier-protein] dehydratase: R615_05515.
5) Enoylglutaryl-[acp] methyl ester => Glutaryl-[acp] methyl ester. Enoylglutaryl-[acp] methyl ester + NADPH + H+ <=> Glutaryl-[acp] methyl ester + NADP+ (R10118, EC 1.3.1.10). Catalysed by enoyl-[acyl-carrier protein] reductase I: R615_08380.
6) Glutaryl-[acp] methyl ester => 3-Ketopimeloyl-[acp] methyl ester. Glutaryl-[acp] methyl ester + Malonyl-[acyl-carrier protein] <=> 3-Ketopimeloyl-[acp] methyl ester + CO2 + Acyl-carrier protein (R10119, EC 2.3.1.41). Catalysed by 3-oxoacyl-[acyl-carrier-protein] synthase I: R615_10085.
7) 3-Ketopimeloyl-[acp] methyl ester => 3-Hydroxypimeloyl-[acp] methyl ester. 3-Ketopimeloyl-[acp] methyl ester + NADPH + H+ <=> 3-Hydroxypimeloyl-[acp] methyl ester + NADP+ (R10120, EC 1.1.1.100). Catalysed by 3-oxoacyl-[acyl-carrier protein] reductase: fabG.
8) 3-Hydroxypimeloyl-[acp] methyl ester => Enoylpimeloyl-[acp] methyl ester. 3-Hydroxypimeloyl-[acp] methyl ester <=> Enoylpimeloyl-[acp] methyl ester + H2O (R10121, EC 4.2.1.59). Catalysed by 3-hydroxyacyl-[acyl-carrier-protein] dehydratase: R615_05515.
9) Enoylpimeloyl-[acp] methyl ester => Pimeloyl-[acyl-carrier protein] methyl ester. Enoylpimeloyl-[acp] methyl ester + NADPH + H+ <=> Pimeloyl-[acyl-carrier protein] methyl ester + NADP+ (R10122, EC 1.3.1.10). Catalysed by enoyl-[acyl-carrier protein] reductase I: R615_08380.
10) Pimeloyl-[acyl-carrier protein] methyl ester => Pimeloyl-[acyl-carrier protein]. Reaction R09725. No gene is listed for this step.

Further reactions:
* 8-Amino-7-(carboxyamino)nonanoate => Dethiobiotin. 8-Amino-7-(carboxyamino)nonanoate + ATP <=> Dethiobiotin + ADP + Orthophosphate (R12934, EC 6.3.3.3). Catalysed by dethiobiotin synthetase: R615_13500.
* Biotin => Biotinyl-5'-AMP. ATP + Biotin <=> Diphosphate + Biotinyl-5'-AMP (R01074, EC 6.3.4.15). Catalysed by BirA family transcriptional regulator, biotin operon repressor / biotin---[acetyl-CoA-carboxylase] ligase: R615_16295.
* Biotinyl-5'-AMP => Holo-[carboxylase]. Biotinyl-5'-AMP + Apo-[carboxylase] <=> AMP + Holo-[carboxylase] (R05145, EC 6.3.4.15). Catalysed by BirA family transcriptional regulator, biotin operon repressor / biotin---[acetyl-CoA-carboxylase] ligase: R615_16295.

Name of this pathway: Biotin metabolism - Thalassolituus oleivorans R6-15
KEGG pathway tor00780
Class: Metabolism > Metabolism of cofactors and vitamins

Modules complete in this genome:
* Biotin biosynthesis, pimeloyl-ACP/CoA => biotin (M00123)
